Cardiolipin Biosynthesis CL(18:1(11Z)/20:0/20:0/22:1(13Z)) (SMP0099664, PW100687)

Organism: Drosophila melanogaster
Category: Metabolite Pathway / Metabolic

Summary:
Cardiolipin (CL) is an important component of the inner mitochondrial membrane where it constitutes about 20% of the total lipid composition. It is essential for the optimal function of numerous enzymes that are involved in mitochondrial energy metabolism (Wikipedia). Cardiolipin biosynthesis occurs mainly in the mitochondria, but there also exists an alternative synthesis route for CDP-diacylglycerol that takes place in the endoplasmic reticulum. This second route may supplement this pathway. All membrane-localized enzymes are coloured dark green in the image. First, dihydroxyacetone phosphate (or glycerone phosphate) from glycolysis is used by the cytosolic enzyme glycerol-3-phosphate dehydrogenase [NAD(+)] to synthesize sn-glycerol 3-phosphate. Second, the mitochondrial outer membrane enzyme glycerol-3-phosphate acyltransferase esterifies an acyl-group to the sn-1 position of sn-glycerol 3-phosphate to form 1-acyl-sn-glycerol 3-phosphate (lysophosphatidic acid or LPA). Third, the enzyme 1-acyl-sn-glycerol-3-phosphate acyltransferase converts LPA into phosphatidic acid (PA or 1,2-diacyl-sn-glycerol 3-phosphate) by esterifying an acyl-group to the sn-2 position of the glycerol backbone. PA is then transferred to the inner mitochondrial membrane to continue cardiolipin synthesis. Fourth, magnesium-dependent phosphatidate cytidylyltransferase catalyzes the conversion of PA into CDP-diacylglycerol. Fifth, CDP-diacylglycerol--glycerol-3-phosphate 3-phosphatidyltransferase synthesizes phosphatidylglycerophosphate (PGP). Sixth, phosphatidylglycerophosphatase and protein-tyrosine phosphatase dephosphorylates PGP to form phosphatidylglycerol (PG). Last, cardiolipin synthase catalyzes the synthesis of cardiolipin by transferring a phosphatidyl group from a second CDP-diacylglycerol to PG. It requires a divalent metal cation cofactor.

Proteins:
Phosphatidate cytidylyltransferase (CdsA-RA, B6IDT4); BcDNA.GH07066 (mino, Q9Y137); 1-acyl-sn-glycerol-3-phosphate acyltransferase (Agpat1, Q9VYJ4); Glycerol-3-phosphate dehydrogenase [NAD(+)], cytoplasmic (Gpdh, Q9VML0); CDP-diacylglycerol--glycerol-3-phosphate 3-phosphatidyltransferase (PL D, Q9VE36); Phosphatidylglycerophosphatase and protein-tyrosine phosphatase 1 (PTPMT1, Q9VCI6); Probable cardiolipin synthase (CMP-forming) (CLS, Q9VBN4)

Metabolites:
CDP-DG(18:1(11Z)/20:0); CDP-DG(20:0/22:1(13Z)); CL(18:1(11Z)/20:0/20:0/22:1(13Z)); Coenzyme A; Cytidine monophosphate; Cytidine triphosphate; Dihydroxyacetone phosphate; Eicosanoyl-CoA; Glycerol 3-phosphate; Hydrogen Ion; LPA(18:1(11Z)/0:0); NAD; NADH; PA(18:1(11Z)/20:0); PG(18:1(11Z)/20:0); PGP(18:1(11Z)/20:0); Phosphate; Pyrophosphate; Water; cis-Vaccenoyl-CoA

Reactions:
1. NADH + Dihydroxyacetone phosphate + Hydrogen Ion => NAD + Glycerol 3-phosphate; enzyme: Glycerol-3-phosphate dehydrogenase [NAD(+)], cytoplasmic (Gpdh)
2. Glycerol 3-phosphate + cis-Vaccenoyl-CoA => Coenzyme A + LPA(18:1(11Z)/0:0); enzyme: BcDNA.GH07066 (mino)
3. Eicosanoyl-CoA + LPA(18:1(11Z)/0:0) => Coenzyme A + PA(18:1(11Z)/20:0); enzyme: 1-acyl-sn-glycerol-3-phosphate acyltransferase (Agpat1)
4. Transport: PA(18:1(11Z)/20:0) [Mitochondrial Outer Membrane] => PA(18:1(11Z)/20:0) [Mitochondrial Inner Membrane]
5. Cytidine triphosphate + PA(18:1(11Z)/20:0) => Pyrophosphate + CDP-DG(18:1(11Z)/20:0); enzyme: Phosphatidate cytidylyltransferase (CdsA-RA); EC 2.7.7.41
6. CDP-DG(18:1(11Z)/20:0) + Glycerol 3-phosphate => Cytidine monophosphate + PGP(18:1(11Z)/20:0); enzyme: CDP-diacylglycerol--glycerol-3-phosphate 3-phosphatidyltransferase (PL D); EC 2.7.8.5
7. Water + PGP(18:1(11Z)/20:0) => PG(18:1(11Z)/20:0) + Phosphate; enzyme: Phosphatidylglycerophosphatase and protein-tyrosine phosphatase 1 (PTPMT1)
8. PG(18:1(11Z)/20:0) + CDP-DG(20:0/22:1(13Z)) => Cytidine monophosphate + CL(18:1(11Z)/20:0/20:0/22:1(13Z)); enzyme: Probable cardiolipin synthase (CMP-forming) (CLS)

Linked pathways:
Glycolysis via Dihydroxyacetone phosphate

References:
PMID 21676256, PMID 22409430, PMID 21985965, PMID 10731132, PMID 12537568, PMID 12537572